A KEGG organism pathway
Organism: Streptococcus thermophilus ND03 (Prokaryotes > Bacteria > Bacilli > Streptococcus) (part 1 of 2)
Projected from a reference pathway through KEGG orthologs, so not all of it need apply to this organism.

[Reaction sequence 1]
1) Pyruvate <=> (S)-2-Acetolactate. (S)-2-Acetolactate + CO2 <=> 2 Pyruvate (R00226, EC 2.2.1.6). Catalysed by acetolactate synthase I/II/III large subunit: STND_0889, STND_1812; acetolactate synthase I/III small subunit: STND_1811.
2) (S)-2-Acetolactate <=> 3-Hydroxy-3-methyl-2-oxobutanoic acid (R05071, EC 1.1.1.86). Catalysed by ketol-acid reductoisomerase: STND_1810.
3) 3-Hydroxy-3-methyl-2-oxobutanoic acid <=> (R)-2,3-Dihydroxy-3-methylbutanoate. (R)-2,3-Dihydroxy-3-methylbutanoate + NADP+ <=> 3-Hydroxy-3-methyl-2-oxobutanoic acid + NADPH + H+ (R04440, EC 1.1.1.86). Catalysed by ketol-acid reductoisomerase: STND_1810.
- Alternative to steps 2-3: (S)-2-Acetolactate => (R)-2,3-Dihydroxy-3-methylbutanoate. (R)-2,3-Dihydroxy-3-methylbutanoate + NADP+ <=> (S)-2-Acetolactate + NADPH + H+ (R04439, EC 1.1.1.86). Catalysed by ketol-acid reductoisomerase: STND_1810.
4) (R)-2,3-Dihydroxy-3-methylbutanoate <=> 3-Methyl-2-oxobutanoic acid. (R)-2,3-Dihydroxy-3-methylbutanoate <=> 3-Methyl-2-oxobutanoic acid + H2O (R04441, EC 4.2.1.9). Catalysed by dihydroxy-acid dehydratase: STND_1539, STND_1813.
5) 3-Methyl-2-oxobutanoic acid <=> L-Valine. L-Valine + 2-Oxoglutarate <=> 3-Methyl-2-oxobutanoic acid + L-Glutamate (R01214, EC 2.6.1.42). Catalysed by branched-chain amino acid aminotransferase: STND_0590.
6) New starting compound: 2-Oxobutanoate <=> (S)-2-Aceto-2-hydroxybutanoate. Pyruvate + 2-Oxobutanoate <=> (S)-2-Aceto-2-hydroxybutanoate + CO2 (R08648, EC 2.2.1.6). Catalysed by acetolactate synthase I/II/III large subunit: STND_0889, STND_1812; acetolactate synthase I/III small subunit: STND_1811.
7) (S)-2-Aceto-2-hydroxybutanoate <=> (R)-3-Hydroxy-3-methyl-2-oxopentanoate (R05069, EC 1.1.1.86). Catalysed by ketol-acid reductoisomerase: STND_1810.
8) (R)-3-Hydroxy-3-methyl-2-oxopentanoate <=> (R)-2,3-Dihydroxy-3-methylpentanoate. (R)-2,3-Dihydroxy-3-methylpentanoate + NADP+ <=> (R)-3-Hydroxy-3-methyl-2-oxopentanoate + NADPH + H+ (R05068, EC 1.1.1.86). Catalysed by ketol-acid reductoisomerase: STND_1810.
9) (R)-2,3-Dihydroxy-3-methylpentanoate <=> (S)-3-Methyl-2-oxopentanoic acid. (R)-2,3-Dihydroxy-3-methylpentanoate <=> (S)-3-Methyl-2-oxopentanoic acid + H2O (R05070, EC 4.2.1.9). Catalysed by dihydroxy-acid dehydratase: STND_1539, STND_1813.
10) (S)-3-Methyl-2-oxopentanoic acid <=> L-Isoleucine. L-Isoleucine + 2-Oxoglutarate <=> (S)-3-Methyl-2-oxopentanoic acid + L-Glutamate (R02199, EC 2.6.1.42). Catalysed by branched-chain amino acid aminotransferase: STND_0590.

[Reaction sequence 2]
1) 5-Phospho-alpha-D-ribose 1-diphosphate <=> 1-(5-Phospho-D-ribosyl)-ATP. 1-(5-Phospho-D-ribosyl)-ATP + Diphosphate <=> ATP + 5-Phospho-alpha-D-ribose 1-diphosphate (R01071, EC 2.4.2.17). Catalysed by ATP phosphoribosyltransferase: STND_1174; ATP phosphoribosyltransferase regulatory subunit: STND_1175.
2) 1-(5-Phospho-D-ribosyl)-ATP <=> Phosphoribosyl-AMP. 1-(5-Phospho-D-ribosyl)-ATP + H2O <=> Phosphoribosyl-AMP + Diphosphate (R04035, EC 3.6.1.31). Catalysed by phosphoribosyl-ATP pyrophosphohydrolase: STND_1167.
3) Phosphoribosyl-AMP <=> 5-(5-Phospho-D-ribosylaminoformimino)-1-(5-phosphoribosyl)-imidazole-4-carboxamide. Phosphoribosyl-AMP + H2O <=> 5-(5-Phospho-D-ribosylaminoformimino)-1-(5-phosphoribosyl)-imidazole-4-carboxamide (R04037, EC 3.5.4.19). Catalysed by phosphoribosyl-AMP cyclohydrolase: STND_1168.
4) 5-(5-Phospho-D-ribosylaminoformimino)-1-(5-phosphoribosyl)-imidazole-4-carboxamide <=> N-(5'-Phospho-D-1'-ribulosylformimino)-5-amino-1-(5''-phospho-D-ribosyl)-4-imidazolecarboxamide (R04640, EC 5.3.1.16). Catalysed by phosphoribosylformimino-5-aminoimidazole carboxamide ribotide isomerase: STND_1170.
5) N-(5'-Phospho-D-1'-ribulosylformimino)-5-amino-1-(5''-phospho-D-ribosyl)-4-imidazolecarboxamide <=> D-erythro-1-(Imidazol-4-yl)glycerol 3-phosphate. N-(5'-Phospho-D-1'-ribulosylformimino)-5-amino-1-(5''-phospho-D-ribosyl)-4-imidazolecarboxamide + L-Glutamine <=> D-erythro-1-(Imidazol-4-yl)glycerol 3-phosphate + 1-(5'-Phosphoribosyl)-5-amino-4-imidazolecarboxamide + L-Glutamate (R04558, EC 4.3.2.10). Catalysed by imidazole glycerol-phosphate synthase subunit HisF: STND_1169; imidazole glycerol-phosphate synthase subunit HisH: STND_1171.
6) D-erythro-1-(Imidazol-4-yl)glycerol 3-phosphate <=> 3-(Imidazol-4-yl)-2-oxopropyl phosphate. D-erythro-1-(Imidazol-4-yl)glycerol 3-phosphate <=> 3-(Imidazol-4-yl)-2-oxopropyl phosphate + H2O (R03457, EC 4.2.1.19). Catalysed by imidazoleglycerol-phosphate dehydratase: STND_1172.
7) 3-(Imidazol-4-yl)-2-oxopropyl phosphate <=> L-Histidinol phosphate. L-Histidinol phosphate + 2-Oxoglutarate <=> 3-(Imidazol-4-yl)-2-oxopropyl phosphate + L-Glutamate (R03243, EC 2.6.1.9). Catalysed by histidinol-phosphate aminotransferase: STND_1176.
8) L-Histidinol phosphate <=> L-Histidinol. L-Histidinol phosphate + H2O <=> L-Histidinol + Orthophosphate (R03013, EC 3.1.3.15). Catalysed by histidinol-phosphatase (PHP family): STND_1184.
9) L-Histidinol <=> L-Histidinal. L-Histidinol + NAD+ <=> L-Histidinal + NADH + H+ (R03012, EC 1.1.1.23). Catalysed by histidinol dehydrogenase: STND_1173.
10) L-Histidinal <=> L-Histidine. L-Histidinal + H2O + NAD+ <=> L-Histidine + NADH + H+ (R01163, EC 1.1.1.23). Catalysed by histidinol dehydrogenase: STND_1173.

[Reaction sequence 3]
1) Chorismate <=> Anthranilate. Chorismate + Ammonia <=> Anthranilate + Pyruvate + H2O (R00985, EC 4.1.3.27). Catalysed by anthranilate synthase component I: STND_1527; anthranilate synthase component II: STND_1526. Alternatively: Chorismate + L-Glutamine <=> Anthranilate + Pyruvate + L-Glutamate (R00986, EC 4.1.3.27). Catalysed by anthranilate synthase component I: STND_1527; anthranilate synthase component II: STND_1526.
2) Anthranilate <=> N-(5-Phospho-D-ribosyl)anthranilate. N-(5-Phospho-D-ribosyl)anthranilate + Diphosphate <=> Anthranilate + 5-Phospho-alpha-D-ribose 1-diphosphate (R01073, EC 2.4.2.18). Catalysed by anthranilate phosphoribosyltransferase: STND_1525.
3) N-(5-Phospho-D-ribosyl)anthranilate <=> 1-(2-Carboxyphenylamino)-1-deoxy-D-ribulose 5-phosphate (R03509, EC 5.3.1.24). Catalysed by phosphoribosylanthranilate isomerase: STND_1523.
4) 1-(2-Carboxyphenylamino)-1-deoxy-D-ribulose 5-phosphate <=> Indoleglycerol phosphate. 1-(2-Carboxyphenylamino)-1-deoxy-D-ribulose 5-phosphate <=> Indoleglycerol phosphate + CO2 + H2O (R03508, EC 4.1.1.48). Catalysed by indole-3-glycerol phosphate synthase: STND_1524.
5) Indoleglycerol phosphate <=> L-Tryptophan. L-Serine + Indoleglycerol phosphate <=> L-Tryptophan + D-Glyceraldehyde 3-phosphate + H2O (R02722, EC 4.2.1.20). Catalysed by tryptophan synthase alpha chain: STND_1521; tryptophan synthase beta chain: STND_1522.

[Reaction sequence 4]
1) L-Aspartate <=> 4-Phospho-L-aspartate. ATP + L-Aspartate <=> ADP + 4-Phospho-L-aspartate (R00480, EC 2.7.2.4). Catalysed by aspartate kinase: STND_0370.
2) 4-Phospho-L-aspartate <=> L-Aspartate 4-semialdehyde. L-Aspartate 4-semialdehyde + Orthophosphate + NADP+ <=> 4-Phospho-L-aspartate + NADPH + H+ (R02291, EC 1.2.1.11). Catalysed by aspartate-semialdehyde dehydrogenase: STND_1246.
3) L-Aspartate 4-semialdehyde <=> L-Homoserine. L-Homoserine + NAD+ <=> L-Aspartate 4-semialdehyde + NADH + H+ (R01773, EC 1.1.1.3). Catalysed by homoserine dehydrogenase: STND_0466. Alternatively: L-Homoserine + NADP+ <=> L-Aspartate 4-semialdehyde + NADPH + H+ (R01775, EC 1.1.1.3). Catalysed by homoserine dehydrogenase: STND_0466.
4) L-Homoserine <=> O-Phospho-L-homoserine. ATP + L-Homoserine <=> ADP + O-Phospho-L-homoserine (R01771, EC 2.7.1.39). Catalysed by homoserine kinase: STND_0467.
5) O-Phospho-L-homoserine <=> L-Threonine. O-Phospho-L-homoserine + H2O <=> L-Threonine + Orthophosphate (R01466, EC 4.2.3.1). Catalysed by threonine synthase: STND_1818.

[Reaction sequence 5]
1) 3-Methyl-2-oxobutanoic acid + Acetyl-CoA <=> alpha-Isopropylmalate. alpha-Isopropylmalate + CoA <=> Acetyl-CoA + 3-Methyl-2-oxobutanoic acid + H2O (R01213, EC 2.3.3.13). Catalysed by 2-isopropylmalate synthase: STND_1140.
2) alpha-Isopropylmalate <=> (2R,3S)-3-Isopropylmalate. alpha-Isopropylmalate <=> 2-Isopropylmaleate + H2O (R03968, EC 4.2.1.33). Catalysed by 3-isopropylmalate/(R)-2-methylmalate dehydratase large subunit: STND_1137; 3-isopropylmalate/(R)-2-methylmalate dehydratase small subunit: STND_1136. Then: (2R,3S)-3-Isopropylmalate <=> 2-Isopropylmaleate + H2O (R04001, EC 4.2.1.33). Catalysed by 3-isopropylmalate/(R)-2-methylmalate dehydratase large subunit: STND_1137; 3-isopropylmalate/(R)-2-methylmalate dehydratase small subunit: STND_1136.
3) (2R,3S)-3-Isopropylmalate => 4-Methyl-2-oxopentanoate. (2R,3S)-3-Isopropylmalate + NAD+ <=> (2S)-2-Isopropyl-3-oxosuccinate + NADH + H+ (R04426, EC 1.1.1.85). Catalysed by 3-isopropylmalate dehydrogenase: STND_1139. Then: 4-Methyl-2-oxopentanoate + CO2 <=> (2S)-2-Isopropyl-3-oxosuccinate (R01652). Non-enzymatic.

[Reaction sequence 6]
1) D-Glucose 1-phosphate <=> dTDP-glucose. dTTP + D-Glucose 1-phosphate <=> Diphosphate + dTDP-glucose (R02328, EC 2.7.7.24). Catalysed by glucose-1-phosphate thymidylyltransferase: STND_1194.
2) dTDP-glucose <=> dTDP-4-oxo-6-deoxy-D-glucose. dTDP-glucose <=> dTDP-4-oxo-6-deoxy-D-glucose + H2O (R06513, EC 4.2.1.46). Catalysed by dTDP-glucose 4,6-dehydratase: STND_1192.
3) dTDP-4-oxo-6-deoxy-D-glucose <=> dTDP-4-dehydro-beta-L-rhamnose (R06514, EC 5.1.3.13). Catalysed by dTDP-4-dehydrorhamnose 3,5-epimerase: STND_0608, STND_1193.
4) dTDP-4-dehydro-beta-L-rhamnose <=> dTDP-L-rhamnose. dTDP-L-rhamnose + NADP+ <=> dTDP-4-dehydro-beta-L-rhamnose + NADPH + H+ (R02777, EC 1.1.1.133). Catalysed by dTDP-4-dehydrorhamnose reductase: STND_1415.

[Reaction sequence 7]
1) Dimethylallyl diphosphate + Isopentenyl diphosphate <=> Geranyl diphosphate. Dimethylallyl diphosphate + Isopentenyl diphosphate <=> Diphosphate + Geranyl diphosphate (R01658, EC 2.5.1.1). Catalysed by geranylgeranyl diphosphate synthase, type II: STND_1152.
2) Geranyl diphosphate + Isopentenyl diphosphate <=> trans,trans-Farnesyl diphosphate. Geranyl diphosphate + Isopentenyl diphosphate <=> Diphosphate + trans,trans-Farnesyl diphosphate (R02003, EC 2.5.1.10). Catalysed by geranylgeranyl diphosphate synthase, type II: STND_1152.
3) trans,trans-Farnesyl diphosphate + Isopentenyl diphosphate <=> Geranylgeranyl diphosphate. trans,trans-Farnesyl diphosphate + Isopentenyl diphosphate <=> Diphosphate + Geranylgeranyl diphosphate (R02061, EC 2.5.1.29). Catalysed by geranylgeranyl diphosphate synthase, type II: STND_1152.

[Reaction sequence 8]
1) L-Serine <=> O-Acetyl-L-serine. L-Serine + Acetyl-CoA <=> O-Acetyl-L-serine + CoA (R00586, EC 2.3.1.30). Catalysed by serine O-acetyltransferase: STND_0088, STND_0835.
2) O-Acetyl-L-serine + Hydrogen sulfide <=> L-Cysteine. O-Acetyl-L-serine + Hydrogen sulfide <=> L-Cysteine + Acetate (R00897, EC 2.5.1.47). Catalysed by cysteine synthase: STND_0359, STND_0833.

[Reaction sequence 9 (genes listed for only part of it)]
1) L-Aspartate <=> 4-Phospho-L-aspartate. Reaction R00480 (STND_0370), as in step 1 of reaction sequence 4.
2) 4-Phospho-L-aspartate <=> L-Aspartate 4-semialdehyde. Reaction R02291 (STND_1246), as in step 2 of reaction sequence 4.
3) L-Aspartate 4-semialdehyde <=> (2S,4S)-4-Hydroxy-2,3,4,5-tetrahydrodipicolinate. L-Aspartate 4-semialdehyde + Pyruvate <=> (2S,4S)-4-Hydroxy-2,3,4,5-tetrahydrodipicolinate + H2O (R10147, EC 4.3.3.7). Catalysed by 4-hydroxy-tetrahydrodipicolinate synthase: STND_1245.
4) (2S,4S)-4-Hydroxy-2,3,4,5-tetrahydrodipicolinate <=> 2,3,4,5-Tetrahydrodipicolinate. 2,3,4,5-Tetrahydrodipicolinate + NAD+ + H2O <=> (2S,4S)-4-Hydroxy-2,3,4,5-tetrahydrodipicolinate + NADH + H+ (R04198, EC 1.17.1.8). Catalysed by 4-hydroxy-tetrahydrodipicolinate reductase: STND_0419. Alternatively: 2,3,4,5-Tetrahydrodipicolinate + NADP+ + H2O <=> (2S,4S)-4-Hydroxy-2,3,4,5-tetrahydrodipicolinate + NADPH + H+ (R04199, EC 1.17.1.8). Catalysed by 4-hydroxy-tetrahydrodipicolinate reductase: STND_0419.
5) 2,3,4,5-Tetrahydrodipicolinate <=> LL-2,6-Diaminoheptanedioate. Reaction R07613. No gene is listed for this step.
6) LL-2,6-Diaminoheptanedioate <=> meso-2,6-Diaminoheptanedioate. Reaction R02735. No gene is listed for this step.
7) meso-2,6-Diaminoheptanedioate <=> L-Lysine. meso-2,6-Diaminoheptanedioate <=> L-Lysine + CO2 (R00451, EC 4.1.1.20). Catalysed by diaminopimelate decarboxylase: STND_0250.

[Reaction sequence 10 (genes listed for only part of it)]
1) Phosphoenolpyruvate + D-Erythrose 4-phosphate <=> 2-Dehydro-3-deoxy-D-arabino-heptonate 7-phosphate. Phosphoenolpyruvate + D-Erythrose 4-phosphate + H2O <=> 2-Dehydro-3-deoxy-D-arabino-heptonate 7-phosphate + Orthophosphate (R01826, EC 2.5.1.54). Catalysed by 3-deoxy-7-phosphoheptulonate synthase: STND_1664, STND_1665.
2) 2-Dehydro-3-deoxy-D-arabino-heptonate 7-phosphate <=> 3-Dehydroquinate. 2-Dehydro-3-deoxy-D-arabino-heptonate 7-phosphate <=> 3-Dehydroquinate + Orthophosphate (R03083, EC 4.2.3.4). Catalysed by 3-dehydroquinate synthase: STND_0640.
3) 3-Dehydroquinate <=> 3-Dehydroshikimate. 3-Dehydroquinate <=> 3-Dehydroshikimate + H2O (R03084, EC 4.2.1.10). Catalysed by 3-dehydroquinate dehydratase I: STND_0638.
4) 3-Dehydroshikimate <=> Shikimate. Reaction R02413. No gene is listed for this step.
5) Shikimate <=> Shikimate 3-phosphate. ATP + Shikimate <=> ADP + Shikimate 3-phosphate (R02412, EC 2.7.1.71). Catalysed by shikimate kinase: STND_0646.
6) Shikimate 3-phosphate <=> 5-O-(1-Carboxyvinyl)-3-phosphoshikimate. Phosphoenolpyruvate + Shikimate 3-phosphate <=> Orthophosphate + 5-O-(1-Carboxyvinyl)-3-phosphoshikimate (R03460, EC 2.5.1.19). Catalysed by 3-phosphoshikimate 1-carboxyvinyltransferase: STND_0645.
7) 5-O-(1-Carboxyvinyl)-3-phosphoshikimate <=> Chorismate. 5-O-(1-Carboxyvinyl)-3-phosphoshikimate <=> Chorismate + Orthophosphate (R01714, EC 4.2.3.5). Catalysed by chorismate synthase: STND_0641.

[Reaction sequence 11 (genes listed for only part of it)]
1) Acetyl-CoA <=> Acetoacetyl-CoA. Reaction R00238. No gene is listed for this step.
2) Acetoacetyl-CoA + Acetyl-CoA <=> (S)-3-Hydroxy-3-methylglutaryl-CoA. (S)-3-Hydroxy-3-methylglutaryl-CoA + CoA <=> Acetyl-CoA + H2O + Acetoacetyl-CoA (R01978, EC 2.3.3.10). Catalysed by hydroxymethylglutaryl-CoA synthase: STND_0577.
3) (S)-3-Hydroxy-3-methylglutaryl-CoA <=> (R)-Mevalonate. Reaction R02082. No gene is listed for this step.
4) (R)-Mevalonate <=> (R)-5-Phosphomevalonate. ATP + (R)-Mevalonate <=> ADP + (R)-5-Phosphomevalonate (R02245, EC 2.7.1.36). Catalysed by mevalonate kinase: STND_0556.
5) (R)-5-Phosphomevalonate <=> (R)-5-Diphosphomevalonate. ATP + (R)-5-Phosphomevalonate <=> ADP + (R)-5-Diphosphomevalonate (R03245, EC 2.7.4.2). Catalysed by phosphomevalonate kinase: STND_0558.
6) (R)-5-Diphosphomevalonate <=> Isopentenyl diphosphate. ATP + (R)-5-Diphosphomevalonate <=> ADP + Orthophosphate + Isopentenyl diphosphate + CO2 (R01121, EC 4.1.1.33). Catalysed by diphosphomevalonate decarboxylase: STND_0557.
7) Isopentenyl diphosphate <=> Dimethylallyl diphosphate (R01123, EC 5.3.3.2). Catalysed by isopentenyl-diphosphate Delta-isomerase: STND_0559.

[Reaction sequence 12 (genes listed for only part of it)]
1) Ammonia <=> L-Glutamine. ATP + L-Glutamate + Ammonia <=> ADP + Orthophosphate + L-Glutamine (R00253, EC 6.3.1.2). Catalysed by glutamine synthetase: STND_1712.
2) L-Glutamine <=> Carbamoyl phosphate. 2 ATP + L-Glutamine + HCO3- + H2O <=> 2 ADP + Orthophosphate + L-Glutamate + Carbamoyl phosphate (R00575, EC 6.3.5.5). Catalysed by carbamoyl-phosphate synthase large subunit: STND_0524; carbamoyl-phosphate synthase small subunit: STND_0523.
3) Carbamoyl phosphate <=> L-Citrulline. Carbamoyl phosphate + L-Ornithine <=> Orthophosphate + L-Citrulline (R01398, EC 2.1.3.3). Catalysed by ornithine carbamoyltransferase: STND_0601.
4) L-Citrulline <=> N-(L-Arginino)succinate. ATP + L-Citrulline + L-Aspartate <=> AMP + Diphosphate + N-(L-Arginino)succinate (R01954, EC 6.3.4.5). Catalysed by argininosuccinate synthase: STND_1750.
5) N-(L-Arginino)succinate <=> L-Arginine. N-(L-Arginino)succinate <=> Fumarate + L-Arginine (R01086, EC 4.3.2.1). Catalysed by argininosuccinate lyase: STND_1749.
6) L-Arginine <=> CO2 + Ammonia. Reaction R13308. No gene is listed for this step.

[Reaction sequence 13]
1) Chorismate <=> Prephenate (R01715, EC 5.4.99.5). Catalysed by chorismate mutase: STND_1114.
2) Prephenate <=> Phenylpyruvate. Prephenate <=> Phenylpyruvate + H2O + CO2 (R01373, EC 4.2.1.51). Catalysed by prephenate dehydratase: STND_0647.
3) Phenylpyruvate <=> L-Phenylalanine. L-Phenylalanine + 2-Oxoglutarate <=> Phenylpyruvate + L-Glutamate (R00694, EC 2.6.1.9). Catalysed by histidinol-phosphate aminotransferase: STND_1176.

[Further reactions]
- (S)-3-Hydroxy-3-methylglutaryl-CoA <=> (R)-Mevalonate. (R)-Mevalonate + CoA + 2 NAD+ <=> (S)-3-Hydroxy-3-methylglutaryl-CoA + 2 NADH + 2 H+ (R02081, EC 1.1.1.88). Catalysed by hydroxymethylglutaryl-CoA reductase: STND_0576.
- Protoporphyrin <=> Heme. Protoporphyrin + Fe2+ <=> Heme + 2 H+ (R00310, EC 4.98.1.1). Catalysed by protoporphyrin/coproporphyrin ferrochelatase: STND_0897.
- 2-Phosphoglycolate <=> Glycolate. 2-Phosphoglycolate + H2O <=> Glycolate + Orthophosphate (R01334, EC 3.1.3.18). Catalysed by phosphoglycolate phosphatase: STND_0905.
- Glycine <=> L-Serine. 5,10-Methylenetetrahydrofolate + Glycine + H2O <=> Tetrahydrofolate + L-Serine (R00945, EC 2.1.2.1). Catalysed by glycine hydroxymethyltransferase: STND_0743.
- Glycine <=> Ammonia. Glycine + Tetrahydrofolate + NAD+ <=> 5,10-Methylenetetrahydrofolate + Ammonia + CO2 + NADH + H+ (R01221, EC 1.4.1.27). Catalysed by dihydrolipoyl dehydrogenase: STND_0985.
- 5-Amino-6-(5'-phospho-D-ribitylamino)uracil <=> 5-Amino-6-(1-D-ribitylamino)uracil. 5-Amino-6-(5'-phospho-D-ribitylamino)uracil + H2O <=> 5-Amino-6-(1-D-ribitylamino)uracil + Orthophosphate (R07280, EC 3.1.3.104). Catalysed by 5-amino-6-(5-phospho-D-ribitylamino)uracil phosphatase: STND_0325.
- Riboflavin <=> FMN. ATP + Riboflavin <=> ADP + FMN (R00549, EC 2.7.1.26). Catalysed by riboflavin kinase / FMN adenylyltransferase: STND_0953.
- FMN <=> FAD. ATP + FMN <=> Diphosphate + FAD (R00161, EC 2.7.7.2). Catalysed by riboflavin kinase / FMN adenylyltransferase: STND_0953.
- D-Fructose 6-phosphate <=> D-Mannose 6-phosphate. D-Mannose 6-phosphate <=> D-Fructose 6-phosphate (R00772, EC 5.3.1.8). Catalysed by mannose-6-phosphate isomerase: STND_1668.
- Anthraniloyl-CoA <=> 2-Methylquinolin-4-ol. Anthraniloyl-CoA + 2 Malonyl-CoA <=> 2-Methylquinolin-4-ol + 3 CO2 + 3 CoA (R12049, EC 2.3.1.-). Catalysed by acyl carrier protein: STND_0026, STND_0375.
- Indoleglycerol phosphate <=> Indole. Indoleglycerol phosphate <=> Indole + D-Glyceraldehyde 3-phosphate (R02340, EC 4.2.1.20). Catalysed by tryptophan synthase alpha chain: STND_1521; tryptophan synthase beta chain: STND_1522.
- L-Methionine <=> S-Adenosyl-L-methionine. Orthophosphate + Diphosphate + S-Adenosyl-L-methionine <=> ATP + L-Methionine + H2O (R00177, EC 2.5.1.6). Catalysed by S-adenosylmethionine synthetase: STND_1098.
- Acetyl-CoA + Oxaloacetate <=> Citrate. Citrate + CoA <=> Acetyl-CoA + H2O + Oxaloacetate (R00351, EC 2.3.3.1, 2.3.3.5). Catalysed by citrate synthase: STND_1217.
- Citrate <=> cis-Aconitate. Citrate <=> cis-Aconitate + H2O (R01325, EC 4.2.1.3). Catalysed by aconitate hydratase: STND_1218.
- cis-Aconitate <=> Isocitrate. Isocitrate <=> cis-Aconitate + H2O (R01900, EC 4.2.1.3). Catalysed by aconitate hydratase: STND_1218.
- 2-Dehydropantoate <=> (R)-Pantoate. (R)-Pantoate + NADP+ <=> 2-Dehydropantoate + NADPH + H+ (R02472, EC 1.1.1.169). Catalysed by 2-dehydropantoate 2-reductase: STND_0098.
- L-Aspartate <=> beta-Alanine. L-Aspartate <=> beta-Alanine + CO2 (R00489, EC 4.1.1.15). Catalysed by glutamate decarboxylase: STND_0388.
- L-Arogenate <=> L-Phenylalanine. L-Arogenate <=> L-Phenylalanine + H2O + CO2 (R00691, EC 4.2.1.51). Catalysed by prephenate dehydratase: STND_0647.
- L-Glutamate + L-Cysteine => gamma-L-Glutamyl-L-cysteine. ATP + L-Glutamate + L-Cysteine <=> ADP + Orthophosphate + gamma-L-Glutamyl-L-cysteine (R00894, EC 6.3.2.2). Catalysed by glutamate---cysteine ligase: STND_1346.
- trans,trans-Farnesyl diphosphate <=> di-trans,poly-cis-Undecaprenyl diphosphate. trans,trans-Farnesyl diphosphate + 8 Isopentenyl diphosphate <=> di-trans,poly-cis-Undecaprenyl diphosphate + 8 Diphosphate (R06447, EC 2.5.1.31). Catalysed by undecaprenyl diphosphate synthase: STND_0198.
- Acyl-carrier protein + Malonyl-CoA <=> Malonyl-[acyl-carrier protein]. Malonyl-CoA + Acyl-carrier protein <=> CoA + Malonyl-[acyl-carrier protein] (R01626, EC 2.3.1.39). Catalysed by [acyl-carrier-protein] S-malonyltransferase: STND_0377.
- Acetyl-CoA <=> Malonyl-CoA. ATP + Acetyl-CoA + HCO3- <=> ADP + Orthophosphate + Malonyl-CoA (R00742, EC 6.4.1.2). Catalysed by acetyl-CoA carboxylase, biotin carboxylase subunit: STND_0382; acetyl-CoA carboxylase carboxyl transferase subunit alpha: STND_0384; acetyl-CoA carboxylase carboxyl transferase subunit beta: STND_0383; acetyl-CoA carboxylase biotin carboxyl carrier protein: STND_0380.
- Malonyl-CoA <=> Dodecanoyl-[acyl-carrier protein]. Malonyl-CoA + Acetyl-CoA <=> Dodecanoyl-[acyl-carrier protein] (R11671). Catalysed by 3-oxoacyl-[acyl-carrier protein] reductase: STND_0378; [acyl-carrier-protein] S-malonyltransferase: STND_0377.
- Pyruvate <=> Phosphoenolpyruvate. ATP + Pyruvate <=> ADP + Phosphoenolpyruvate (R00200, EC 2.7.1.40). Catalysed by pyruvate kinase: STND_1132.

Name of this pathway: Biosynthesis of secondary metabolites - Streptococcus thermophilus ND03
KEGG pathway stn01110
Class: Pathway map
